SRR9275362.asm1 (Gibbons-Lab/2021_microbiome_course_data): Transport
Organism: an organism or community that the file does not name
151 reactions and 116 genes.
The model file names no subsystems; reactions are grouped by the subsystem or pathway that their identifiers have in BiGG, VMH, KEGG or MetaCyc, so a group may be only a fragment of its pathway.

1. 3 methylbutanoic acid transport H symport
   3 methylbutanoic acid [cytosol] + H+ [cytosol] ⇌ 3 methylbutanoic acid [extracellular space] + H+ [extracellular space]

2. Trans-4-Hydroxy-L-proline transport (transport mechanism unknown - evidence from biolog data)
   Trans 4 Hydroxy L proline [extracellular space] ⇌ Trans 4 Hydroxy L proline [cytosol]

3. 5 Methylthio D ribose transport inout via proton symport
   5-Methylthio-D-ribose [extracellular space] + H+ [extracellular space] → 5-Methylthio-D-ribose [cytosol] + H+ [cytosol]

4. L arabinitol transport via passive diffusion
   L Arabinitol [extracellular space] ⇌ L Arabinitol [cytosol]

5. Acetoacetate transport (transport mechanism unknown - evidence from biolog data)
   Acetoacetate [extracellular space] ⇌ Acetoacetate [cytosol]

6. N-Acetyl-D-glucosamine transport via PEP:Pyr PTS
   N-Acetyl-D-glucosamine [extracellular space] + Phosphoenolpyruvate [cytosol] → N-Acetyl-D-glucosamine 6-phosphate [cytosol] + Pyruvate [cytosol]
   Genes: k141_11_22 or k141_17_94 or (k141_11_22 and k141_17_94)

7. Galactose transport via PTS
   D-Galactose [extracellular space] + Phosphoenolpyruvate [cytosol] ⇌ D-Galactose 6-phosphate [cytosol] + Pyruvate [cytosol]
   Genes: k141_17_94

8. L-alanine transport via ABC system
   L-Alanine [extracellular space] + ATP [cytosol] + H2O [cytosol] → ADP [cytosol] + L-Alanine [cytosol] + H+ [cytosol] + Phosphate [cytosol]
   Genes: k141_12_88 or k141_21_114 or k141_21_381 or k141_21_382 or (k141_12_56 and k141_12_57 and k141_12_58 and k141_12_59 and k141_12_60)

9. Arbutin transport via PEPPyr PTS
   Arbutin [extracellular space] + Phosphoenolpyruvate [cytosol] → Arbutin 6-phosphate [cytosol] + Pyruvate [cytosol]
   Genes: k141_17_94 or (k141_11_22 and k141_17_94)

10. L-arabinose transport via ABC system, EC 3.6.3.17
   L-Arabinose [extracellular space] + ATP [cytosol] + H2O [cytosol] → ADP [cytosol] + L-Arabinose [cytosol] + H+ [cytosol] + Phosphate [cytosol]
   Genes: k141_18_33 and k141_22_12

11. L-arabinose transport via proton symport
   L-Arabinose [extracellular space] + H+ [extracellular space] → L-Arabinose [cytosol] + H+ [cytosol]
   Genes: k141_22_11 or k141_30_44 or k141_5_41

12. L-aspartate transport via ABC system, EC 3.6.3.21
   L-Aspartate [extracellular space] + ATP [cytosol] + H2O [cytosol] → ADP [cytosol] + L-Aspartate [cytosol] + H+ [cytosol] + Phosphate [cytosol]
   Genes: k141_12_88 or k141_21_114 or k141_21_380 or k141_21_381 or k141_21_382 or (k141_21_381 and k141_21_382)

13. Beta Alanine transport in via proton symport
   Beta-Alanine [extracellular space] + H+ [extracellular space] → Beta-Alanine [cytosol] + H+ [cytosol]
   Genes: k141_9_28

14. Biotin ABC transporter
   ATP [cytosol] + Biotin [extracellular space] + H2O [cytosol] → ADP [cytosol] + Biotin [cytosol] + H+ [cytosol] + Phosphate [cytosol]
   Genes: k141_17_25 and k141_21_359

15. Calcium efflux  via ABC system, EC 3.6.3.8
   ATP [cytosol] + Calcium [cytosol] + H2O [cytosol] → ADP [cytosol] + Calcium [extracellular space] + H+ [cytosol] + Phosphate [cytosol]
   Genes: k141_18_26

16. Cadmium transport out via ABC system, EC 3.6.3.3, 3.6.3.46
   ATP [cytosol] + Cadmium [cytosol] + H2O [cytosol] → ADP [cytosol] + Cadmium [extracellular space] + H+ [cytosol] + Phosphate [cytosol]
   Genes: k141_17_214 or k141_3_12

17. Cellobiose transport via ATP transporter
   ATP [cytosol] + Cellobiose [extracellular space] + H2O [cytosol] → ADP [cytosol] + Cellobiose [cytosol] + H+ [cytosol] + Phosphate [cytosol]
   Genes: k141_19_14 and k141_21_232

18. Choline transport via ABC system
   ATP [cytosol] + Choline [extracellular space] + H2O [cytosol] → ADP [cytosol] + Choline [cytosol] + H+ [cytosol] + Phosphate [cytosol]
   Genes: k141_20_111 or k141_31_9 or (k141_23_39 and k141_31_36)

19. Cytosine transport in via proton symport
   Cytosine [extracellular space] + H+ [extracellular space] → Cytosine [cytosol] + H+ [cytosol]
   Genes: k141_26_11

20. L-cysteine transport via ABC system, EC 3.6.3.21
   ATP [cytosol] + L-Cysteine [extracellular space] + H2O [cytosol] → ADP [cytosol] + L-Cysteine [cytosol] + H+ [cytosol] + Phosphate [cytosol]
   Genes: k141_12_88 or k141_21_114 or k141_21_381 or k141_21_382 or (k141_12_122 and k141_12_85 and k141_21_381)

21. Major Facilitator(MFS) TCDB:2.A.1.14.6
   Chloride [extracellular space] ⇌ Chloride [cytosol]
   Genes: k141_17_202

22. D-alanine transport via proton symport
   D-Alanine [extracellular space] + H+ [extracellular space] → D-Alanine [cytosol] + H+ [cytosol]
   Genes: k141_17_173 or k141_17_181

23. Dextrin transport in via proton symport
   Dextrin [extracellular space] + H+ [extracellular space] → Dextrin [cytosol] + H+ [cytosol]

24. Dipeptide transport via ABC system  ala asp
   Ala L asp L [extracellular space] + ATP [cytosol] + H2O [cytosol] → ADP [cytosol] + Ala L asp L [cytosol] + H+ [cytosol] + Phosphate [cytosol]
   Genes: k141_19_13 and k141_19_14 and k141_19_44

25. Dipeptide transport via ABC system  gly glu
   ATP [cytosol] + Gly glu L [extracellular space] + H2O [cytosol] → ADP [cytosol] + Gly glu L [cytosol] + H+ [cytosol] + Phosphate [cytosol]
   Genes: k141_19_13 and k141_19_14 and k141_19_44

26. Dipeptide transport via ABC system  met ala
   ATP [cytosol] + H2O [cytosol] + Met L ala L C8H16N2O3S [extracellular space] → ADP [cytosol] + H+ [cytosol] + Met L ala L C8H16N2O3S [cytosol] + Phosphate [cytosol]
   Genes: k141_19_13 and k141_19_14 and k141_19_44

27. Dipeptide transport via ABC system  gly asp
   ATP [cytosol] + Gly asp L [extracellular space] + H2O [cytosol] → ADP [cytosol] + Gly asp L [cytosol] + H+ [cytosol] + Phosphate [cytosol]
   Genes: k141_19_13 and k141_19_14 and k141_19_44

28. Dipeptide transport via ABC system  gly pro L
   ATP [cytosol] + Gly pro L C7H12N2O3 [extracellular space] + H2O [cytosol] → ADP [cytosol] + Gly pro L C7H12N2O3 [cytosol] + H+ [cytosol] + Phosphate [cytosol]
   Genes: k141_19_13 and k141_19_14 and k141_19_44

29. Dipeptide transport via ABC system  cgly
   ATP [cytosol] + Cys Gly [extracellular space] + H2O [cytosol] → ADP [cytosol] + Cys Gly [cytosol] + H+ [cytosol] + Phosphate [cytosol]
   Genes: k141_19_13 and k141_19_14 and k141_19_44

30. Dipeptide transport via ABC system  ala glu
   Ala L glu L [extracellular space] + ATP [cytosol] + H2O [cytosol] → ADP [cytosol] + Ala L glu L [cytosol] + H+ [cytosol] + Phosphate [cytosol]
   Genes: k141_19_13 and k141_19_14 and k141_19_44

31. Dipeptide transport via ABC system  gly asn
   ATP [cytosol] + Gly asn L [extracellular space] + H2O [cytosol] → ADP [cytosol] + Gly asn L [cytosol] + H+ [cytosol] + Phosphate [cytosol]
   Genes: k141_19_13 and k141_19_14 and k141_19_44

32. D-serine transport via proton symport
   H+ [extracellular space] + D-Serine [extracellular space] → H+ [cytosol] + D-Serine [cytosol]
   Genes: k141_17_173 or k141_17_181

33. Iron (II) transport via ABC system
   ATP [cytosol] + Fe2+ [extracellular space] + H2O [cytosol] → ADP [cytosol] + Fe2+ [cytosol] + H+ [cytosol] + Phosphate [cytosol]
   Genes: k141_20_111 or k141_21_345 or k141_31_36

34. Iron (III) transport via ABC system, EC 3.6.3.30
   ATP [cytosol] + Iron (Fe3+) [extracellular space] + H2O [cytosol] → ADP [cytosol] + Iron (Fe3+) [cytosol] + H+ [cytosol] + Phosphate [cytosol]
   Genes: k141_12_80 or k141_17_50 or k141_21_189 or k141_21_275 or k141_23_39 or k141_31_36

35. Ferric iron uptake, plasma membrane
   Iron (Fe3+) [extracellular space] ⇌ Iron (Fe3+) [cytosol]
   Genes: k141_17_163

36. Iron  III  dicitrate transport via ABC system
   ATP [cytosol] + 2 Citrate [extracellular space] + Iron (Fe3+) [extracellular space] + H2O [cytosol] → ADP [cytosol] + 2 Citrate [cytosol] + Iron (Fe3+) [cytosol] + H+ [cytosol] + Phosphate [cytosol]
   Genes: k141_21_189 or k141_21_275

37. D-fructose transport via PEP:Pyr PTS
   D-Fructose [extracellular space] + Phosphoenolpyruvate [cytosol] → D-Fructose 1-phosphate [cytosol] + Pyruvate [cytosol]
   Genes: k141_17_94

38. D-fructose transport in via proton symport (periplasm)
   D-Fructose [periplasm] + H+ [periplasm] → D-Fructose [cytosol] + H+ [cytosol]
   Genes: k141_5_41

39. Galactomannan transport via ABC system
   ATP [cytosol] + Galactomannan(n=4 repeat units mannose, alpha-1,4 man) [extracellular space] + H2O [cytosol] → ADP [cytosol] + Galactomannan(n=4 repeat units mannose, alpha-1,4 man) [cytosol] + H+ [cytosol] + Phosphate [cytosol]
   Genes: k141_19_11 and k141_19_12

40. Galactomannan transport via ABC system
   ATP [cytosol] + Galactomannan(n=6 repeat units mannose, alpha-1,4 man) [extracellular space] + H2O [cytosol] → ADP [cytosol] + Galactomannan(n=6 repeat units mannose, alpha-1,4 man) [cytosol] + H+ [cytosol] + Phosphate [cytosol]
   Genes: k141_19_11 and k141_19_12

41. D-galactose transport via ABC system, EC 3.6.3.17
   ATP [cytosol] + D-Galactose [extracellular space] + H2O [cytosol] → ADP [cytosol] + D-Galactose [cytosol] + H+ [cytosol] + Phosphate [cytosol]
   Genes: k141_5_15 and k141_5_16

42. D galactose transport in via proton symport
   D-Galactose [extracellular space] + H+ [extracellular space] → D-Galactose [cytosol] + H+ [cytosol]
   Genes: k141_27_8 or k141_5_41

43. D-glucosamine transport via PEP:Pyr PTS
   D-Glucosamine [extracellular space] + Phosphoenolpyruvate [cytosol] → D-Glucosamine 6-phosphate [cytosol] + Pyruvate [cytosol]
   Genes: k141_11_22 or k141_17_94

44. D gluconate transport via proton symport
   D Gluconate [extracellular space] + H+ [extracellular space] → D Gluconate [cytosol] + H+ [cytosol]
   Genes: k141_17_66

45. D-gluconate transport via proton symport, reversible
   D-Gluconate [extracellular space] + H+ [extracellular space] → D-Gluconate [cytosol] + H+ [cytosol]
   Genes: k141_17_66

46. D-glucose transport via ABC system, EC 3.6.3.17
   ATP [cytosol] + D-Glucose [extracellular space] + H2O [cytosol] → ADP [cytosol] + D-Glucose [cytosol] + H+ [cytosol] + Phosphate [cytosol]
   Genes: (k141_18_14 and k141_18_33) or (k141_18_21 and k141_22_12) or (k141_5_15 and k141_5_16) or (k141_12_38 and k141_17_106 and k141_18_14)

47. D-glucose transport via PEP:Pyr PTS
   D-Glucose [extracellular space] + Phosphoenolpyruvate [cytosol] → D-Glucose 6-phosphate [cytosol] + Pyruvate [cytosol]
   Genes: k141_11_22 or k141_17_94 or (k141_11_22 and k141_17_94)

48. L-glutamine transport via ABC system, EC 3.6.3.21
   ATP [cytosol] + L-Glutamine [extracellular space] + H2O [cytosol] → ADP [cytosol] + L-Glutamine [cytosol] + H+ [cytosol] + Phosphate [cytosol]
   Genes: k141_12_130 or k141_12_88 or k141_21_114 or k141_21_381 or k141_21_382 or (k141_12_123 and k141_12_88) or (k141_12_125 and k141_12_130) or (k141_21_381 and k141_21_382) or (k141_12_122 and k141_12_123 and k141_12_125 and k141_21_381) or (k141_12_123 and k141_21_378 and k141_21_379 and k141_21_380)

49. Glucan transport via ATP transporter
   ATP [cytosol] + Beta-1,3/1,4-glucan (Barley, n=6, Glc beta1->3,4 Glc) [extracellular space] + H2O [cytosol] → ADP [cytosol] + Beta-1,3/1,4-glucan (Barley, n=6, Glc beta1->3,4 Glc) [cytosol] + H+ [cytosol] + Phosphate [cytosol]

50. Glucan transport via ATP transporter
   ATP [cytosol] + Beta-1,3/1,4-glucan (Barley, n=4, Glc beta1->3,4 Glc) [extracellular space] + H2O [cytosol] → ADP [cytosol] + Beta-1,3/1,4-glucan (Barley, n=4, Glc beta1->3,4 Glc) [cytosol] + H+ [cytosol] + Phosphate [cytosol]

51. L-glutamate transport via ABC system, EC 3.6.3.21
   ATP [cytosol] + L-Glutamate [extracellular space] + H2O [cytosol] → ADP [cytosol] + L-Glutamate [cytosol] + H+ [cytosol] + Phosphate [cytosol]
   Genes: k141_12_88 or k141_21_114 or k141_21_380 or k141_21_381 or k141_21_382 or (k141_21_380 and k141_21_382) or (k141_21_381 and k141_21_382)

52. Glycine betaine transport via ABC system
   ATP [cytosol] + Glycine betaine [extracellular space] + H2O [cytosol] → ADP [cytosol] + Glycine betaine [cytosol] + H+ [cytosol] + Phosphate [cytosol]
   Genes: k141_20_111 or k141_20_20 or k141_31_9 or (k141_20_19 and k141_20_20) or (k141_23_39 and k141_31_36)

53. Sn-Glycerol 3-phosphate transport via ABC system, EC 3.6.3.20
   ATP [cytosol] + Glycerol 3-phosphate [extracellular space] + H2O [cytosol] → ADP [cytosol] + Glycerol 3-phosphate [cytosol] + H+ [cytosol] + Phosphate [cytosol]
   Genes: (k141_17_106 and k141_5_7) or (k141_12_38 and k141_17_106 and k141_18_14)

54. Glycine transport via ABC system
   ATP [cytosol] + Glycine [periplasm] + H2O [cytosol] → ADP [cytosol] + Glycine [cytosol] + H+ [cytosol] + Phosphate [cytosol]
   Genes: (k141_12_123 and k141_21_378 and k141_21_380) or (k141_12_56 and k141_17_196 and k141_17_197 and k141_17_198 and k141_17_199)

55. Glutathione transport
   ATP [cytosol] + Reduced glutathione [extracellular space] + H2O [cytosol] → ADP [cytosol] + Reduced glutathione [cytosol] + H+ [cytosol] + Phosphate [cytosol]
   Genes: k141_19_44 or (k141_12_122 and k141_21_381) or (k141_19_12 and k141_19_44) or (k141_19_13 and k141_19_44) or (k141_19_12 and k141_19_13 and k141_19_44)

56. H2s transport (diffusion)
   Hydrogen sulfide [cytosol] ⇌ Hydrogen sulfide [extracellular space]
   Genes: none (spontaneous)

57. L-histidine transport via ABC system, EC 3.6.3.21
   ATP [cytosol] + H2O [cytosol] + L-Histidine [extracellular space] → ADP [cytosol] + H+ [cytosol] + L-Histidine [cytosol] + Phosphate [cytosol]
   Genes: k141_12_88 or k141_21_114 or k141_21_377 or k141_21_381 or k141_21_382

58. L histidine reversible transport via proton symport
   H+ [extracellular space] + L-Histidine [extracellular space] → H+ [cytosol] + L-Histidine [cytosol]
   Genes: k141_9_28

59. Hydroxymethl pyrimidine phosphate ABC transport
   4-Amino-5-hydroxymethyl-2-methylpyrimidine [extracellular space] + ATP [cytosol] + H2O [cytosol] → 4-Amino-5-hydroxymethyl-2-methylpyrimidine [cytosol] + ADP [cytosol] + H+ [cytosol] + Phosphate [cytosol]
   Genes: k141_17_12 and k141_20_6

60. Hydroquinone transport inout via proton symport
   H+ [extracellular space] + Hydroquinone [extracellular space] ⇌ H+ [cytosol] + Hydroquinone [cytosol]

61. L-isoleucine transport via ABC system
   ATP [cytosol] + H2O [cytosol] + L-Isoleucine [extracellular space] → ADP [cytosol] + H+ [cytosol] + L-Isoleucine [cytosol] + Phosphate [cytosol]
   Genes: k141_12_88 or k141_21_114 or k141_21_381 or k141_21_382 or (k141_12_56 and k141_12_57 and k141_12_58 and k141_12_59 and k141_12_60)

62. L isoleucine reversible transport via proton symport
   H+ [extracellular space] + L-Isoleucine [extracellular space] → H+ [cytosol] + L-Isoleucine [cytosol]
   Genes: k141_21_307 and k141_21_308

63. Myo-Inositol transport (transport mechanism unknown - evidence from biolog data)
   Myo-Inositol [extracellular space] ⇌ Myo-Inositol [cytosol]

64. Inositol transport in via ABC transport
   ATP [cytosol] + H2O [cytosol] + Myo-Inositol [extracellular space] → ADP [cytosol] + H+ [cytosol] + Myo-Inositol [cytosol] + Phosphate [cytosol]
   Genes: k141_18_14 and k141_18_20 and k141_5_15

65. Inositol transport in via proton symport
   H+ [extracellular space] + Myo-Inositol [extracellular space] → H+ [cytosol] + Myo-Inositol [cytosol]
   Genes: k141_19_23 or k141_5_41

66. Lactose transport via ABC system (import)
   ATP [cytosol] + H2O [cytosol] + Lactose [extracellular space] → ADP [cytosol] + H+ [cytosol] + Lactose [cytosol] + Phosphate [cytosol]
   Genes: (k141_17_106 and k141_18_21) or (k141_18_21 and k141_22_12)

67. L-leucine transport via ABC system
   ATP [cytosol] + H2O [cytosol] + L-Leucine [extracellular space] → ADP [cytosol] + H+ [cytosol] + L-Leucine [cytosol] + Phosphate [cytosol]
   Genes: k141_12_88 or k141_21_114 or k141_21_381 or k141_21_382 or (k141_12_56 and k141_12_57 and k141_12_58 and k141_12_59 and k141_12_60)

68. L-leucine transport in via sodium symport
   L-Leucine [periplasm] + Sodium [periplasm] ⇌ L-Leucine [cytosol] + Sodium [cytosol]

69. L leucine reversible transport via proton symport
   H+ [extracellular space] + L-Leucine [extracellular space] → H+ [cytosol] + L-Leucine [cytosol]
   Genes: k141_12_112 or (k141_21_307 and k141_21_308)

70. Lipoate transport via proton symport
   H+ [extracellular space] + Lipoate [extracellular space] → H+ [cytosol] + Lipoate [cytosol]
   Genes: k141_25_23

71. Laminoribiose transport via ABC-transporter
   ATP [cytosol] + H2O [cytosol] + Laminaribiose [extracellular space] → ADP [cytosol] + H+ [cytosol] + Laminaribiose [cytosol] + Phosphate [cytosol]
   Genes: k141_5_15 and k141_5_16

72. MALTHPabc
   ATP [cytosol] + H2O [cytosol] + Maltoheptaose [extracellular space] → ADP [cytosol] + H+ [cytosol] + Maltoheptaose [cytosol] + Phosphate [cytosol]
   Genes: k141_18_14 and k141_18_33

73. Maltohexaose transport via ABC system
   ATP [cytosol] + H2O [cytosol] + Maltohexaose [extracellular space] → ADP [cytosol] + H+ [cytosol] + Maltohexaose [cytosol] + Phosphate [cytosol]
   Genes: k141_18_14 and k141_5_15 and k141_5_16

74. Maltotriose transport via ABC system, EC 3.6.3
   ATP [cytosol] + H2O [cytosol] + Maltotriose [extracellular space] → ADP [cytosol] + H+ [cytosol] + Maltotriose [cytosol] + Phosphate [cytosol]
   Genes: k141_5_16 or (k141_5_15 and k141_5_16) or (k141_18_14 and k141_5_15 and k141_5_16)

75. Maltose transport via ABC system, EC 3.6.3.19
   ATP [cytosol] + H2O [cytosol] + Maltose [extracellular space] → ADP [cytosol] + H+ [cytosol] + Maltose [cytosol] + Phosphate [cytosol]
   Genes: k141_18_14 or k141_5_16 or (k141_18_14 and k141_18_33) or (k141_18_21 and k141_22_12) or (k141_18_33 and k141_18_34) or (k141_5_15 and k141_5_16) or (k141_12_38 and k141_17_106 and k141_18_14) or (k141_5_13 and k141_5_15 and k141_5_16)

76. Maltose transport via PEP:Pyr PTS
   Maltose [extracellular space] + Phosphoenolpyruvate [cytosol] → Maltose 6'-phosphate [cytosol] + Pyruvate [cytosol]
   Genes: k141_11_22 or k141_17_94 or (k141_11_22 and k141_17_94)

77. D-Malate transport (transport mechanism unknown - evidence from biolog data)
   D-Malate [extracellular space] ⇌ D-Malate [cytosol]

78. D-mannose transport via PEP:Pyr PTS
   D-Mannose [extracellular space] + Phosphoenolpyruvate [cytosol] → D-Mannose 6-phosphate [cytosol] + Pyruvate [cytosol]
   Genes: k141_17_94 or (k141_11_22 and k141_17_94)

79. Melibiose transport via ABC system (import)
   ATP [cytosol] + H2O [cytosol] + Melibiose [extracellular space] → ADP [cytosol] + H+ [cytosol] + Melibiose [cytosol] + Phosphate [cytosol]
   Genes: k141_5_15 and k141_5_16

80. L methionine R oxide transport via ABC system
   ATP [cytosol] + H2O [cytosol] + L methionine R oxide [extracellular space] → ADP [cytosol] + H+ [cytosol] + L methionine R oxide [cytosol] + Phosphate [cytosol]
   Genes: (k141_12_122 and k141_12_87 and k141_12_88) or (k141_20_18 and k141_20_19 and k141_20_20)

81. L methionine S oxide transport via ABC system
   ATP [cytosol] + H2O [cytosol] + L Methionine S oxide [extracellular space] → ADP [cytosol] + H+ [cytosol] + L Methionine S oxide [cytosol] + Phosphate [cytosol]
   Genes: (k141_12_122 and k141_12_87 and k141_12_88) or (k141_20_18 and k141_20_19 and k141_20_20)

82. L-methionine transport via ABC system
   ATP [cytosol] + H2O [cytosol] + L-Methionine [extracellular space] → ADP [cytosol] + H+ [cytosol] + L-Methionine [cytosol] + Phosphate [cytosol]
   Genes: k141_12_88 or k141_20_20 or k141_21_114 or k141_21_381 or k141_21_382 or (k141_20_18 and k141_20_20) or (k141_12_122 and k141_12_87 and k141_12_88) or (k141_20_18 and k141_20_19 and k141_20_20)

83. D-Mannitol 1-phosphate transport (transport mechanism unknown - evidence from biolog data)
   D-Mannitol 1-phosphate [extracellular space] ⇌ D-Mannitol 1-phosphate [cytosol]

84. Mannitol transport via PEP:Pyr PTS
   D-Mannitol [extracellular space] + Phosphoenolpyruvate [cytosol] → D-Mannitol 1-phosphate [cytosol] + Pyruvate [cytosol]
   Genes: k141_17_94

85. Methanesulfonate transport via ABC system
   ATP [cytosol] + H2O [cytosol] + Methanesulfonate [extracellular space] → ADP [cytosol] + H+ [cytosol] + Methanesulfonate [cytosol] + Phosphate [cytosol]
   Genes: k141_12_27

86. Sodium proton antiporter (H:NA is 2)
   2 H+ [extracellular space] + Sodium [cytosol] → 2 H+ [cytosol] + Sodium [extracellular space]
   Genes: k141_17_144

87. Nickel transport via ABC system, EC 3.6.3.24
   ATP [cytosol] + H2O [cytosol] + Nickel [extracellular space] → ADP [cytosol] + H+ [cytosol] + Nickel [cytosol] + Phosphate [cytosol]
   Genes: k141_19_46 or k141_20_19 or (k141_12_95 and k141_12_96 and k141_12_98) or (k141_12_99 and k141_19_12 and k141_19_46)

88. L phenylalanine reversible transport via proton symport
   H+ [extracellular space] + L-Phenylalanine [extracellular space] → H+ [cytosol] + L-Phenylalanine [cytosol]
   Genes: k141_17_173 or (k141_11_91 and k141_17_181)

89. Phosphate transport via ABC system, EC 3.6.3.27
   ATP [cytosol] + H2O [cytosol] + Phosphate [extracellular space] → ADP [cytosol] + H+ [cytosol] + 2 Phosphate [cytosol]
   Genes: k141_11_107 or k141_11_108 or k141_11_109 or (k141_11_107 and k141_11_108) or (k141_11_107 and k141_11_109) or (k141_11_107 and k141_11_108 and k141_11_109) or (k141_11_107 and k141_11_108 and k141_11_110) or (k141_11_107 and k141_11_108 and k141_11_109 and k141_11_110)

90. Propanoyl phosphate transport (transport mechanism unknown - evidence from biolog data)
   Propanoyl phosphate [extracellular space] ⇌ Propanoyl phosphate [cytosol]

91. Diphosphate transport in via ABC system
   ATP [cytosol] + H2O [cytosol] + Diphosphate [extracellular space] → ADP [cytosol] + H+ [cytosol] + Phosphate [cytosol] + Diphosphate [cytosol]
   Genes: k141_11_107

92. Tripeptide Opp3 transport
   ATP [cytosol] + H2O [cytosol] + Proline-histidine-glutamine tripeptide [extracellular space] → ADP [cytosol] + H+ [cytosol] + Phosphate [cytosol] + Proline-histidine-glutamine tripeptide [cytosol]
   Genes: k141_12_98 and k141_19_11 and k141_19_13

93. L-proline transport via ABC system
   ATP [cytosol] + H2O [cytosol] + L-Proline [extracellular space] → ADP [cytosol] + H+ [cytosol] + Phosphate [cytosol] + L-Proline [cytosol]
   Genes: k141_12_88 or k141_20_20 or k141_21_114 or k141_21_381 or k141_21_382 or (k141_20_19 and k141_20_20)

94. Putrescine transport via ABC system, EC 3.6.3.31
   ATP [cytosol] + H2O [cytosol] + Putrescine [extracellular space] → ADP [cytosol] + H+ [cytosol] + Phosphate [cytosol] + Putrescine [cytosol]
   Genes: k141_12_102 or k141_12_80 or k141_17_158 or k141_21_323 or k141_21_359 or k141_22_11 or k141_31_59

95. Agmatine/putrescine antiporter (periplasm)
   Agmatine [periplasm] + Putrescine [cytosol] ⇌ Agmatine [cytosol] + Putrescine [periplasm]
   Genes: k141_17_181

96. Riboflavin transport in via proton symport
   H+ [extracellular space] + Riboflavin C17H20N4O6 [extracellular space] → H+ [cytosol] + Riboflavin C17H20N4O6 [cytosol]
   Genes: k141_17_25 and k141_21_359

97. L-Rhamnose transport (transport mechanism unknown - evidence from biolog data)
   L-Rhamnose [extracellular space] ⇌ L-Rhamnose [cytosol]

98. L-rhamnose transport (ATP-dependent)
   ATP [cytosol] + H2O [cytosol] + L-Rhamnose [extracellular space] → ADP [cytosol] + H+ [cytosol] + Phosphate [cytosol] + L-Rhamnose [cytosol]
   Genes: k141_19_11 and k141_19_12 and k141_19_44 and k141_19_47

99. Tripeptide transport
   ATP [cytosol] + H2O [cytosol] + Serine-glutamine-glycine tripeptide [extracellular space] → ADP [cytosol] + H+ [cytosol] + Phosphate [cytosol] + Serine-glutamine-glycine tripeptide [cytosol]
   Genes: k141_12_98 and k141_19_11 and k141_19_13

100. L-serine transport via ABC system (periplasm)
   ATP [cytosol] + H2O [cytosol] + L-Serine [periplasm] → ADP [cytosol] + H+ [cytosol] + Phosphate [cytosol] + L-Serine [cytosol]
   Genes: k141_12_56 and k141_17_196 and k141_17_197 and k141_17_198 and k141_17_199

101. L serine reversible transport via proton symport
   H+ [extracellular space] + L-Serine [extracellular space] → H+ [cytosol] + L-Serine [cytosol]
   Genes: k141_17_173 or k141_17_181

102. SKMt2
   H+ [extracellular space] + Shikimate [extracellular space] → H+ [cytosol] + Shikimate [cytosol]
   Genes: k141_17_185

103. Siderophore Mediated Iron Acquisition: Staphyloferrin B transport via ABC
   ATP [cytosol] + H2O [cytosol] + Iron bound extracellular staphyloferrin A [extracellular space] → ADP [cytosol] + Fe2+ [cytosol] + H+ [cytosol] + Phosphate [cytosol] + Staphyloferrin A [cytosol]
   Genes: k141_20_111

104. Siderophore Mediated Iron Acquisition: Staphyloferrin A export
   ATP [cytosol] + H2O [cytosol] + Staphyloferrin A [cytosol] → ADP [cytosol] + H+ [cytosol] + Phosphate [cytosol] + Staphyloferrin A [extracellular space]
   Genes: k141_20_111

105. Spermidine transport via ABC system, EC 3.6.3.31
   ATP [cytosol] + H2O [cytosol] + Spermidine [extracellular space] → ADP [cytosol] + H+ [cytosol] + Phosphate [cytosol] + Spermidine [cytosol]
   Genes: k141_12_80 or k141_21_359 or k141_22_11 or k141_31_59

106. Sucrose ABC transporter (periplasm)
   ATP [cytosol] + H2O [cytosol] + Sucrose [periplasm] → ADP [cytosol] + H+ [cytosol] + Phosphate [cytosol] + Sucrose [cytosol]
   Genes: k141_17_106 and k141_18_14 and k141_5_15

107. Sucrose transport via PEP:Pyr PTS
   Phosphoenolpyruvate [cytosol] + Sucrose [extracellular space] → Pyruvate [cytosol] + Sucrose 6-phosphate [cytosol]
   Genes: k141_11_22 or k141_17_94 or (k141_11_22 and k141_17_94)

108. Sulfate transport via ABC system, EC 3.6.3.25
   ATP [cytosol] + H2O [cytosol] + Sulfate [extracellular space] → ADP [cytosol] + H+ [cytosol] + Phosphate [cytosol] + Sulfate [cytosol]
   Genes: k141_17_12 or k141_19_16 or k141_19_75

109. Sulfur diffusion
   Sulfur [extracellular space] ⇌ Sulfur [cytosol]
   Genes: none (spontaneous)

110. Tartrate/succinate antiporter
   Succinate [cytosol] + L-tartrate [extracellular space] ⇌ Succinate [extracellular space] + L-tartrate [cytosol]

111. Thiamine transport via ABC system
   ATP [cytosol] + H2O [cytosol] + Thiamin [extracellular space] → ADP [cytosol] + H+ [cytosol] + Phosphate [cytosol] + Thiamin [cytosol]
   Genes: k141_17_12 and k141_20_6

112. L threonine reversible transport via proton symport
   H+ [extracellular space] + L-Threonine [extracellular space] → H+ [cytosol] + L-Threonine [cytosol]
   Genes: k141_17_173

113. Trehalose  transport via ABC system
   ATP [cytosol] + H2O [cytosol] + Trehalose [extracellular space] → ADP [cytosol] + H+ [cytosol] + Phosphate [cytosol] + Trehalose [cytosol]
   Genes: k141_5_16 or (k141_18_14 and k141_18_33)

114. Trehalose transport via PEP:Pyr PTS, EC 2.7.1.69
   Phosphoenolpyruvate [cytosol] + Trehalose [extracellular space] → Pyruvate [cytosol] + Alpha,alpha'-Trehalose 6-phosphate [cytosol]
   Genes: k141_17_94

115. L tryptophan reversible transport via proton symport
   H+ [extracellular space] + L-Tryptophan [extracellular space] → H+ [cytosol] + L-Tryptophan [cytosol]
   Genes: k141_17_173 or k141_17_181

116. Thiosulfate transport via ABC system, EC 3.6.3.25
   ATP [cytosol] + H2O [cytosol] + Thiosulfate [extracellular space] → ADP [cytosol] + H+ [cytosol] + Phosphate [cytosol] + Thiosulfate [cytosol]
   Genes: k141_19_16

117. L tyrosine reversible transport via proton symport
   H+ [extracellular space] + L-Tyrosine [extracellular space] → H+ [cytosol] + L-Tyrosine [cytosol]
   Genes: k141_17_173 or k141_17_181

118. Urate permease
   H+ [extracellular space] + Urate [extracellular space] → H+ [cytosol] + Urate [cytosol]
   Genes: k141_21_254 or k141_31_8

119. Uracil transport in via proton symport
   H+ [extracellular space] + Uracil [extracellular space] → H+ [cytosol] + Uracil [cytosol]
   Genes: k141_21_327 or k141_26_11 or k141_31_8

120. L-valine transport via ABC system
   ATP [cytosol] + H2O [cytosol] + L-Valine [extracellular space] → ADP [cytosol] + H+ [cytosol] + Phosphate [cytosol] + L-Valine [cytosol]
   Genes: k141_12_88 or k141_21_114 or k141_21_381 or k141_21_382 or (k141_12_56 and k141_12_57 and k141_12_58 and k141_12_59 and k141_12_60)

121. L valine reversible transport via proton symport
   H+ [extracellular space] + L-Valine [extracellular space] → H+ [cytosol] + L-Valine [cytosol]
   Genes: k141_12_112 or (k141_21_307 and k141_21_308)

122. Xanthine transport in via proton symport
   H+ [extracellular space] + Xanthine [extracellular space] → H+ [cytosol] + Xanthine [cytosol]
   Genes: k141_21_254

123. Xylotriose ABC transport
   ATP [cytosol] + H2O [cytosol] + Xylotriose [extracellular space] → ADP [cytosol] + H+ [cytosol] + Phosphate [cytosol] + Xylotriose [cytosol]
   Genes: k141_21_249

124. Oligo-xylan ABC transport
   ATP [cytosol] + H2O [cytosol] + Xylan (4 backbone units, 1 glcur side chain) [extracellular space] → ADP [cytosol] + H+ [cytosol] + Phosphate [cytosol] + Xylan (4 backbone units, 1 glcur side chain) [cytosol]
   Genes: k141_21_249 or (k141_19_11 and k141_19_12 and k141_19_44)

125. Xylobiose ABC transport
   ATP [cytosol] + H2O [cytosol] + Xylobiose [extracellular space] → ADP [cytosol] + H+ [cytosol] + Phosphate [cytosol] + Xylobiose [cytosol]
   Genes: k141_21_249

126. D-xylose transport via ABC system
   ATP [cytosol] + H2O [cytosol] + D-Xylose [extracellular space] → ADP [cytosol] + H+ [cytosol] + Phosphate [cytosol] + D-Xylose [cytosol]
   Genes: k141_21_249 or (k141_17_12 and k141_17_199) or (k141_19_11 and k141_19_12 and k141_19_44)

127. D-xylose transport in via proton symport
   H+ [extracellular space] + D-Xylose [extracellular space] → H+ [cytosol] + D-Xylose [cytosol]
   Genes: k141_22_11 or k141_5_41

128. Facilitated diffusion
   Folate [extracellular space] → Folate [cytosol]
   Genes: k141_17_25 and k141_21_359

129. Acetoin transport via ABC system
   R Acetoin [extracellular space] + ATP [cytosol] + H2O [cytosol] → R Acetoin [cytosol] + ADP [cytosol] + H+ [cytosol] + Phosphate [cytosol]
   Genes: k141_21_356 or (k141_12_130 and k141_12_132 and k141_31_36)

130. Acetoin efflux  via ABC system
   R Acetoin [cytosol] + ATP [cytosol] + H2O [cytosol] → R Acetoin [extracellular space] + ADP [cytosol] + H+ [cytosol] + Phosphate [cytosol]
   Genes: k141_12_130 and k141_12_132 and k141_31_36

131. Cadminum transport out via antiport
   Cadmium [cytosol] + H+ [extracellular space] + Potassium [extracellular space] → Cadmium [extracellular space] + H+ [cytosol] + Potassium [cytosol]
   Genes: k141_19_68

132. Potassium transport via uniport (facilitated diffusion)
   Potassium [extracellular space] ⇌ Potassium [cytosol]
   Genes: k141_31_30

133. Ammonium transport out via K+ antiport
   Potassium [cytosol] + Ammonium [extracellular space] → Potassium [extracellular space] + Ammonium [cytosol]
   Genes: k141_17_143

134. Zinc transport out via antiport
   H+ [extracellular space] + Potassium [extracellular space] + Zinc [cytosol] → H+ [cytosol] + Potassium [cytosol] + Zinc [extracellular space]
   Genes: k141_19_68

135. Zinc transport via ABC system, EC 3.6.3.5
   ATP [cytosol] + H2O [cytosol] + Zinc [extracellular space] → ADP [cytosol] + H+ [cytosol] + Phosphate [cytosol] + Zinc [cytosol]
   Genes: k141_17_214 or k141_19_75 or k141_21_189 or k141_21_275 or k141_21_276 or (k141_21_274 and k141_21_275) or (k141_12_95 and k141_12_96 and k141_12_98)

136. Cobalt (Co+2) transport via diffusion (extracellular to cytoplasm)
   Co2+ [cytosol] ⇌ Co2+ [extracellular space]
   Genes: k141_26_22

137. Cobalt transport via ABC system
   ATP [cytosol] + Co2+ [extracellular space] + H2O [cytosol] → ADP [cytosol] + Co2+ [cytosol] + H+ [cytosol] + Phosphate [cytosol]
   Genes: k141_17_25 or k141_21_204 or k141_21_359 or (k141_12_95 and k141_12_96 and k141_12_98)

138. Copper transport via ABC system, EC 3.6.3.4
   ATP [cytosol] + Copper [extracellular space] + H2O [cytosol] → ADP [cytosol] + Copper [cytosol] + H+ [cytosol] + Phosphate [cytosol]
   Genes: k141_3_12

139. Copper export via ATPase, EC 3.6.3.4
   ATP [cytosol] + Copper [cytosol] + H2O [cytosol] → ADP [cytosol] + Copper [extracellular space] + H+ [cytosol] + Phosphate [cytosol]
   Genes: k141_3_12

140. D-methionine transport via ABC system
   ATP [cytosol] + H2O [cytosol] + D-Methionine [extracellular space] → ADP [cytosol] + H+ [cytosol] + D-Methionine [cytosol] + Phosphate [cytosol]
   Genes: (k141_12_122 and k141_12_87 and k141_12_88) or (k141_20_18 and k141_20_19 and k141_20_20)

141. Methionine antiporter
   H+ [extracellular space] + D-Methionine [cytosol] → H+ [cytosol] + D-Methionine [extracellular space]

142. Magnesium transport via ABC system, EC 3.6.3.2
   ATP [cytosol] + H2O [cytosol] + Magnesium [extracellular space] → ADP [cytosol] + H+ [cytosol] + Magnesium [cytosol] + Phosphate [cytosol]
   Genes: k141_26_22

143. Magnesium transport in/out via permease (no H+)
   Magnesium [cytosol] ⇌ Magnesium [extracellular space]
   Genes: k141_26_22

144. Manganese transport via ABC system, EC 3.6.3.35
   ATP [cytosol] + H2O [cytosol] + Manganese [extracellular space] → ADP [cytosol] + H+ [cytosol] + Manganese [cytosol] + Phosphate [cytosol]
   Genes: k141_19_75 or k141_21_29 or (k141_21_274 and k141_21_275) or (k141_21_275 and k141_21_276)

145. T0034b, EC 3.6.3.35
   ATP [cytosol] + H2O [cytosol] + Manganese [cytosol] → ADP [cytosol] + H+ [cytosol] + Manganese [extracellular space] + Phosphate [cytosol]
   Genes: k141_21_276

146. Manganese transport in via proton symport
   H+ [extracellular space] + Manganese [extracellular space] → H+ [cytosol] + Manganese [cytosol]
   Genes: k141_9_47

147. Mn2t
   2 H+ [extracellular space] + Manganese [cytosol] → 2 H+ [cytosol] + Manganese [extracellular space]
   Genes: k141_9_47

148. Molybdate transport via ABC system, EC 3.6.3.29
   ATP [cytosol] + H2O [cytosol] + Molybdate [extracellular space] → ADP [cytosol] + H+ [cytosol] + Molybdate [cytosol] + Phosphate [cytosol]
   Genes: k141_31_9 or (k141_11_152 and k141_12_39)

149. T06232b, EC 3.6.3.29
   ATP [cytosol] + H2O [cytosol] + Molybdate [cytosol] → ADP [cytosol] + H+ [cytosol] + Molybdate [extracellular space] + Phosphate [cytosol]
   Genes: k141_11_152 and k141_12_39

150. D-ribose transport via ABC system, EC 3.6.3.17
   ATP [cytosol] + H2O [cytosol] + D-Ribose [extracellular space] → ADP [cytosol] + H+ [cytosol] + Phosphate [cytosol] + D-Ribose [cytosol]
   Genes: k141_12_105 or k141_21_204 or k141_23_39 or (k141_18_14 and k141_18_33) or (k141_18_21 and k141_22_12) or (k141_12_38 and k141_17_106 and k141_18_14)

151. D ribose transport out via ABC system
   ATP [cytosol] + H2O [cytosol] + D-Ribose [cytosol] → ADP [cytosol] + H+ [cytosol] + Phosphate [cytosol] + D-Ribose [extracellular space]
   Genes: k141_21_204

Genes: k141_11_22, k141_17_94, k141_21_356, k141_12_130, k141_12_132, k141_31_36, k141_17_181, k141_12_88, k141_21_114, k141_21_381, k141_21_382, k141_12_56, k141_12_57, k141_12_58, k141_12_59, k141_12_60, k141_18_33, k141_22_12, k141_22_11, k141_30_44, k141_5_41, k141_21_380, k141_9_28, k141_17_25, k141_21_359, k141_18_26, k141_17_214, k141_3_12, k141_19_68, k141_19_14, k141_21_232, k141_20_111, k141_31_9, k141_23_39, k141_26_22, k141_21_204, k141_12_95, k141_12_96, k141_12_98, k141_26_11, k141_12_122, k141_12_85, k141_17_202, k141_17_173, k141_19_13, k141_19_44, k141_21_345, k141_12_80, k141_17_50, k141_21_189, k141_21_275, k141_17_163, k141_19_11, k141_19_12, k141_5_15, k141_5_16, k141_27_8, k141_17_66, k141_18_14, k141_18_21, k141_12_38, k141_17_106, k141_12_123, k141_12_125, k141_21_378, k141_21_379, k141_20_20, k141_20_19, k141_5_7, k141_17_196, k141_17_197, k141_17_198, k141_17_199, k141_21_377, k141_17_12, k141_20_6, k141_21_307, k141_21_308, k141_18_20, k141_19_23, k141_31_30, k141_12_112, k141_25_23, k141_18_34, k141_5_13, k141_12_87, k141_20_18, k141_19_75, k141_21_29, k141_21_274, k141_21_276, k141_9_47, k141_11_152, k141_12_39, k141_12_27, k141_17_144, k141_17_143, k141_19_46, k141_12_99, k141_11_91, k141_11_107, k141_11_108, k141_11_109, k141_11_110, k141_12_102, k141_17_158, k141_21_323, k141_31_59, k141_12_105, k141_19_47, k141_17_185, k141_19_16, k141_21_254, k141_31_8, k141_21_327, k141_21_249